Biosynthesis of secondary metabolites - Fusarium oxysporum (part 2 of 3)
KEGG pathway fox01110
Organism: Fusarium oxysporum (Eukaryotes > Fungi > Ascomycetes > Sordariomycetes)
Derived from the reference map by orthology, which does not show that the pathway is active here.

[Further reactions]
* Delta7-Avenasterol <=> 5-Dehydroavenasterol. Delta7-Avenasterol + 2 Ferrocytochrome b5 + Oxygen + 2 H+ <=> 5-Dehydroavenasterol + 2 Ferricytochrome b5 + 2 H2O (R07486, EC 1.14.19.20). Catalysed by Delta7-sterol 5-desaturase: FOXG_09168, FOXG_10530.
* 5-Dehydroavenasterol <=> Isofucosterol (R07487, EC 1.3.1.21). Catalysed by 7-dehydrocholesterol reductase: FOXG_12967, FOXG_16578.
* Isofucosterol <=> beta-Sitosterol. Isofucosterol + NADPH + H+ <=> beta-Sitosterol + NADP+ (R07488, EC 1.3.1.-). Catalysed by Delta24-sterol reductase: FOXG_05977, FOXG_07585.
* 5-Dehydroepisterol <=> 24-Methylenecholesterol (R07492, EC 1.3.1.21). Catalysed by 7-dehydrocholesterol reductase: FOXG_12967, FOXG_16578.
* 24-Methylenecholesterol <=> Campesterol. 24-Methylenecholesterol + NADPH + H+ <=> Campesterol + NADP+ (R07493, EC 1.3.1.-). Catalysed by Delta24-sterol reductase: FOXG_05977, FOXG_07585.
* Norsolorinic acid <=> (1'S)-Averantin. (1'S)-Averantin + NADP+ <=> Norsolorinic acid + NADPH + H+ (R10309, EC 1.1.1.349). Catalysed by norsolorinic acid ketoreductase: FOXG_15212.
* 1'-Hydroxyversicolorone <=> Versiconal hemiacetal acetate. 1'-Hydroxyversicolorone + NADPH + H+ + Oxygen <=> Versiconal hemiacetal acetate + NADP+ + H2O (R10477). Catalysed by hydroxyversicolorone monooxygenase: FOXG_04570.
* Versiconal hemiacetal acetate <=> Versiconal. Versiconal hemiacetal acetate + H2O <=> Versiconal + Acetate (R10401, EC 3.1.1.94). Catalysed by versiconal hemiacetal acetate esterase: FOXG_04573, FOXG_05758.
* OPC8-CoA <=> trans-2-Enoyl-OPC8-CoA. OPC8-CoA + FAD <=> trans-2-Enoyl-OPC8-CoA + FADH2 (R07888, EC 1.3.3.6). Catalysed by acyl-CoA oxidase: FOXG_03887, FOXG_06892, FOXG_06904, FOXG_12406, FOXG_14131, FOXG_16118, FOXG_16260, FOXG_16272.
* 3-Oxo-OPC8-CoA <=> OPC6-CoA. OPC6-CoA + Acetyl-CoA <=> CoA + 3-Oxo-OPC8-CoA (R07891, EC 2.3.1.16). Catalysed by acetyl-CoA acyltransferase 1: FOXG_02954, FOXG_04827, FOXG_06200, FOXG_11385, FOXG_13516.
* OPC6-CoA <=> trans-2-Enoyl-OPC6-CoA. OPC6-CoA + FAD <=> trans-2-Enoyl-OPC6-CoA + FADH2 (R07892, EC 1.3.3.6). Catalysed by acyl-CoA oxidase: FOXG_03887, FOXG_06892, FOXG_06904, FOXG_12406, FOXG_14131, FOXG_16118, FOXG_16260, FOXG_16272.
* 3-Oxo-OPC6-CoA <=> OPC4-CoA. OPC4-CoA + Acetyl-CoA <=> CoA + 3-Oxo-OPC6-CoA (R07895, EC 2.3.1.16). Catalysed by acetyl-CoA acyltransferase 1: FOXG_02954, FOXG_04827, FOXG_06200, FOXG_11385, FOXG_13516.
* OPC4-CoA <=> trans-2-Enoyl-OPC4-CoA. OPC4-CoA + FAD <=> trans-2-Enoyl-OPC4-CoA + FADH2 (R07896, EC 1.3.3.6). Catalysed by acyl-CoA oxidase: FOXG_03887, FOXG_06892, FOXG_06904, FOXG_12406, FOXG_14131, FOXG_16118, FOXG_16260, FOXG_16272.
* 3-Oxo-OPC4-CoA <=> (+)-7-Isojasmonic acid CoA. (+)-7-Isojasmonic acid CoA + Acetyl-CoA <=> CoA + 3-Oxo-OPC4-CoA (R07899, EC 2.3.1.16). Catalysed by acetyl-CoA acyltransferase 1: FOXG_02954, FOXG_04827, FOXG_06200, FOXG_11385, FOXG_13516.
* L-Phenylalanine <=> trans-Cinnamate. L-Phenylalanine <=> trans-Cinnamate + Ammonia (R00697, EC 4.3.1.24). Catalysed by phenylalanine ammonia-lyase: FOXG_05927, FOXG_11971.
* 4-Coumarate <=> p-Coumaroyl-CoA. ATP + 4-Coumarate + CoA <=> AMP + Diphosphate + p-Coumaroyl-CoA (R01616, EC 6.2.1.12). Catalysed by 4-coumarate--CoA ligase: FOXG_05146, FOXG_09575, FOXG_11904, FOXG_15195, FOXG_17600, FOXG_22793.
* trans-Anhydromevalonate 5-phosphate <=> Isopentenyl phosphate. trans-Anhydromevalonate 5-phosphate <=> Isopentenyl phosphate + CO2 (R12895, EC 4.1.1.126). Catalysed by flavin prenyltransferase: FOXG_02623, FOXG_04718, FOXG_21159, FOXG_21689, FOXG_21997.
* GTP <=> 2,5-Diamino-6-(5-phospho-D-ribosylamino)pyrimidin-4(3H)-one. GTP + 4 H2O <=> Formate + 2,5-Diamino-6-(5-phospho-D-ribosylamino)pyrimidin-4(3H)-one + 2 Orthophosphate (R00425, EC 3.5.4.25). Catalysed by GTP cyclohydrolase II: FOXG_13742.
* 5-Amino-6-(1-D-ribitylamino)uracil + L-3,4-Dihydroxybutan-2-one 4-phosphate <=> 6,7-Dimethyl-8-(D-ribityl)lumazine. 5-Amino-6-(1-D-ribitylamino)uracil + L-3,4-Dihydroxybutan-2-one 4-phosphate <=> 6,7-Dimethyl-8-(D-ribityl)lumazine + 2 H2O + Orthophosphate (R04457, EC 2.5.1.78). Catalysed by 6,7-dimethyl-8-ribityllumazine synthase: FOXG_00227.
* 6,7-Dimethyl-8-(D-ribityl)lumazine <=> Riboflavin. 2 6,7-Dimethyl-8-(D-ribityl)lumazine <=> Riboflavin + 5-Amino-6-(1-D-ribitylamino)uracil (R00066, EC 2.5.1.9). Catalysed by riboflavin synthase: FOXG_00258.
* Riboflavin <=> FMN. ATP + Riboflavin <=> ADP + FMN (R00549, EC 2.7.1.26). Catalysed by riboflavin kinase: FOXG_03172.
* FMN <=> FAD. ATP + FMN <=> Diphosphate + FAD (R00161, EC 2.7.7.2). Catalysed by FAD synthetase: FOXG_04993.
* 4-Hydroxybenzoate + all-trans-Polyprenyl diphosphate <=> 4-Hydroxy-3-polyprenylbenzoate. all-trans-Polyprenyl diphosphate + 4-Hydroxybenzoate <=> 4-Hydroxy-3-polyprenylbenzoate + Diphosphate (R05000, EC 2.5.1.39). Catalysed by 4-hydroxybenzoate polyprenyltransferase: FOXG_12656.
* 4-Hydroxy-3-polyprenylbenzoate <=> 2-Polyprenylphenol. 2-Polyprenylphenol + CO2 <=> 4-Hydroxy-3-polyprenylbenzoate (R04985, EC 4.1.1.98). Catalysed by flavin prenyltransferase: FOXG_02623, FOXG_04718, FOXG_21159, FOXG_21689, FOXG_21997.
* 2-Methoxy-6-all-trans-polyprenyl-1,4-benzoquinol <=> 5-Methoxy-2-methyl-3-(all-trans-polyprenyl)benzene-1,4-diol. S-Adenosyl-L-methionine + 2-Methoxy-6-all-trans-polyprenyl-1,4-benzoquinol <=> S-Adenosyl-L-homocysteine + 5-Methoxy-2-methyl-3-(all-trans-polyprenyl)benzene-1,4-diol (R09737, EC 2.1.1.201). Catalysed by 2-methoxy-6-polyprenyl-1,4-benzoquinol methylase: FOXG_06002.
* D-Fructose 6-phosphate <=> D-Mannose 6-phosphate. D-Mannose 6-phosphate <=> D-Fructose 6-phosphate (R00772, EC 5.3.1.8). Catalysed by mannose-6-phosphate isomerase: FOXG_06401, FOXG_13733.
* D-Mannose 6-phosphate <=> D-Mannose 1-phosphate (R01818, EC 5.4.2.8). Catalysed by phosphomannomutase: FOXG_01689.
* D-Mannose 1-phosphate <=> GDP-mannose. GTP + D-Mannose 1-phosphate <=> Diphosphate + GDP-mannose (R00885, EC 2.7.7.13). Catalysed by mannose-1-phosphate guanylyltransferase: FOXG_03030, FOXG_06420.
* Indoleglycerol phosphate <=> Indole. Indoleglycerol phosphate <=> Indole + D-Glyceraldehyde 3-phosphate (R02340, EC 4.2.1.20). Catalysed by tryptophan synthase beta chain: FOXG_13499.
* L-Methionine <=> S-Adenosyl-L-methionine. Orthophosphate + Diphosphate + S-Adenosyl-L-methionine <=> ATP + L-Methionine + H2O (R00177, EC 2.5.1.6). Catalysed by S-adenosylmethionine synthetase: FOXG_00630.
* L-Aspartate 4-semialdehyde <=> (2S,4S)-4-Hydroxy-2,3,4,5-tetrahydrodipicolinate. L-Aspartate 4-semialdehyde + Pyruvate <=> (2S,4S)-4-Hydroxy-2,3,4,5-tetrahydrodipicolinate + H2O (R10147, EC 4.3.3.7). Catalysed by 4-hydroxy-tetrahydrodipicolinate synthase: FOXG_08727.
* L-Tryptophan <=> Tryptamine. L-Tryptophan <=> Tryptamine + CO2 (R00685, EC 4.1.1.105, 4.1.1.28). Catalysed by aromatic-L-amino-acid/L-tryptophan decarboxylase: FOXG_06362.
* Amylose <=> Starch (R02110, EC 2.4.1.18). Catalysed by 1,4-alpha-glucan branching enzyme: FOXG_13927.
* Lycopene <=> gamma-Carotene (R05341, EC 5.5.1.19). Catalysed by 15-cis-phytoene synthase / lycopene beta-cyclase: FOXG_12144.
* gamma-Carotene <=> beta-Carotene (R03824, EC 5.5.1.19). Catalysed by 15-cis-phytoene synthase / lycopene beta-cyclase: FOXG_12144.
* L-Arogenate <=> L-Phenylalanine. L-Arogenate <=> L-Phenylalanine + H2O + CO2 (R00691, EC 4.2.1.51). Catalysed by prephenate dehydratase: FOXG_09415.
* O-Acetyl-L-serine + Hydrogen sulfide <=> L-Cysteine. O-Acetyl-L-serine + Hydrogen sulfide <=> L-Cysteine + Acetate (R00897, EC 2.5.1.47). Catalysed by cysteine synthase: FOXG_00881, FOXG_02128; O-acetylhomoserine/O-acetylserine sulfhydrylase: FOXG_11296, FOXG_15240.
* 3-Dehydroshikimate <=> 3,4-Dihydroxybenzoate. 3-Dehydroshikimate <=> 3,4-Dihydroxybenzoate + H2O (R01627, EC 4.2.1.118). Catalysed by 3-dehydroshikimate dehydratase: FOXG_08707.
* L-Histidine => Hercynine. L-Histidine + 3 S-Adenosyl-L-methionine + H+ <=> Hercynine + 3 S-Adenosyl-L-homocysteine (R01169, EC 2.1.1.44). Catalysed by L-histidine Nalpha-methyltransferase / hercynylcysteine S-oxide synthase: FOXG_20012.
* N5-Acetyl-N5-hydroxy-L-ornithine => Ferricrocin. 3 N5-Acetyl-N5-hydroxy-L-ornithine + 2 Glycine + L-Serine <=> Ferricrocin (R13750). Catalysed by ferricrocin synthase: FOXG_22940.
* 24-Methylenecholesterol <=> 24-epi-Campesterol. 24-Methylenecholesterol + NADPH + H+ <=> 24-epi-Campesterol + NADP+ (R11096, EC 1.3.1.-). Catalysed by Delta24-sterol reductase: FOXG_05977, FOXG_07585.
* trans,trans-Farnesyl diphosphate <=> ditrans,polycis-Polyprenyl diphosphate. trans,trans-Farnesyl diphosphate + n Isopentenyl diphosphate <=> ditrans,polycis-Polyprenyl diphosphate + n Diphosphate (R05556, EC 2.5.1.87). Catalysed by ditrans,polycis-polyprenyl diphosphate synthase: FOXG_00770; dehydrodolichyl diphosphate syntase complex subunit NUS1: FOXG_00131.
* trans,trans-Farnesyl diphosphate <=> all-trans-Hexaprenyl diphosphate. trans,trans-Farnesyl diphosphate + 3 Isopentenyl diphosphate <=> all-trans-Hexaprenyl diphosphate + 3 Diphosphate (R09245, EC 2.5.1.83). Catalysed by hexaprenyl diphosphate synthase: FOXG_12870.
* trans,trans-Farnesyl diphosphate <=> S-Farnesyl protein. trans,trans-Farnesyl diphosphate + Protein-cysteine <=> S-Farnesyl protein + Diphosphate (R09844, EC 2.5.1.58). Catalysed by protein farnesyltransferase subunit beta: FOXG_03028; protein farnesyltransferase/geranylgeranyltransferase type-1 subunit alpha: FOXG_07593.
* S-Farnesyl protein <=> Protein C-terminal S-farnesyl-L-cysteine. S-Farnesyl protein + H2O <=> Protein C-terminal S-farnesyl-L-cysteine + Peptide (R09845, EC 3.4.24.84). Catalysed by STE24 endopeptidase: FOXG_07606; intramembrane prenyl-peptidase: FOXG_10504.
* Protein C-terminal S-farnesyl-L-cysteine <=> Protein C-terminal S-farnesyl-L-cysteine methyl ester. S-Adenosyl-L-methionine + Protein C-terminal S-farnesyl-L-cysteine <=> S-Adenosyl-L-homocysteine + Protein C-terminal S-farnesyl-L-cysteine methyl ester (R04496, EC 2.1.1.100). Catalysed by protein-S-isoprenylcysteine O-methyltransferase: FOXG_02251.
* Farnesylcysteine <=> 2-trans,6-trans-Farnesal. Farnesylcysteine + Oxygen + H2O <=> 2-trans,6-trans-Farnesal + L-Cysteine + Hydrogen peroxide (R09562, EC 1.8.3.5, 1.8.3.6). Catalysed by prenylcysteine oxidase / farnesylcysteine lyase: FOXG_07758.
* Lanosterol <=> 4,4-Dimethyl-5alpha-cholesta-8,14,24-trien-3beta-ol. Lanosterol + 6 Reduced ferredoxin + 6 H+ + 3 Oxygen <=> 4,4-Dimethyl-5alpha-cholesta-8,14,24-trien-3beta-ol + Formate + 6 Oxidized ferredoxin + 4 H2O (R12323, EC 1.14.15.36). Catalysed by sterol 14alpha-demethylase: FOXG_00394, FOXG_11545, FOXG_13138.
* Zymosterol <=> 5alpha-Cholest-8-en-3beta-ol. Zymosterol + NADPH + H+ <=> 5alpha-Cholest-8-en-3beta-ol + NADP+ (R07498, EC 1.3.1.72). Catalysed by Delta24-sterol reductase: FOXG_05977, FOXG_07585.
* Acyl-carrier protein + Malonyl-CoA <=> Malonyl-[acyl-carrier protein]. Malonyl-CoA + Acyl-carrier protein <=> CoA + Malonyl-[acyl-carrier protein] (R01626, EC 2.3.1.39). Catalysed by [acyl-carrier-protein] S-malonyltransferase: FOXG_05459.
* Acetyl-CoA + Oxaloacetate <=> Citrate. ATP + Citrate + CoA <=> ADP + Orthophosphate + Acetyl-CoA + Oxaloacetate (R00352, EC 2.3.3.8). Catalysed by ATP citrate (pro-S)-lyase: FOXG_07743, FOXG_07744.
* Acetyl-CoA <=> Malonyl-CoA. ATP + Acetyl-CoA + HCO3- <=> ADP + Orthophosphate + Malonyl-CoA (R00742, EC 6.4.1.2). Catalysed by acetyl-CoA carboxylase / biotin carboxylase 1: FOXG_02375.
* Acetaldehyde <=> Acetate. Acetaldehyde + NAD+ + H2O <=> Acetate + NADH + H+ (R00710, EC 1.2.1.3). Catalysed by aldehyde dehydrogenase (NAD+): FOXG_00928, FOXG_01338, FOXG_03898, FOXG_04303, FOXG_07417, FOXG_07463, FOXG_08998, FOXG_10011, FOXG_10755, FOXG_11443, FOXG_16962, FOXG_16973, FOXG_17238.
* Acetate <=> Acetyl-CoA. ATP + Acetate + CoA <=> AMP + Diphosphate + Acetyl-CoA (R00235, EC 6.2.1.1). Catalysed by acetyl-CoA synthetase: FOXG_00734, FOXG_10884.
* Propanoyl-CoA + Acetyl-CoA <=> 2-Methylacetoacetyl-CoA. Propanoyl-CoA + Acetyl-CoA <=> CoA + 2-Methylacetoacetyl-CoA (R00927, EC 2.3.1.16). Catalysed by acetyl-CoA acyltransferase 1: FOXG_02954, FOXG_04827, FOXG_06200, FOXG_11385, FOXG_13516.
* cis-beta-D-Glucosyl-2-hydroxycinnamate <=> cis-2-Hydroxycinnamate. cis-beta-D-Glucosyl-2-hydroxycinnamate + H2O <=> cis-2-Hydroxycinnamate + D-Glucose (R04998, EC 3.2.1.21). Catalysed by beta-glucosidase: FOXG_02142, FOXG_05597, FOXG_12993, FOXG_13254; beta-glucosidase: FOXG_01101, FOXG_01313, FOXG_01365, FOXG_02349, FOXG_02555, FOXG_02734, FOXG_05708, FOXG_05772, FOXG_09125, FOXG_09571, FOXG_09624, FOXG_09849, FOXG_10148, FOXG_10604, FOXG_10818, FOXG_11801, FOXG_12092, FOXG_12336, FOXG_12989, FOXG_13018, FOXG_13264, FOXG_14550, FOXG_15257, FOXG_17136, FOXG_17167, FOXG_18506.
* trans-Cinnamate <=> Cinnamoyl-CoA. ATP + trans-Cinnamate + CoA <=> AMP + Diphosphate + Cinnamoyl-CoA (R02255, EC 6.2.1.12). Catalysed by 4-coumarate--CoA ligase: FOXG_05146, FOXG_09575, FOXG_11904, FOXG_15195, FOXG_17600, FOXG_22793.
* Very-long-chain acyl-CoA + Malonyl-CoA <=> Very-long-chain 3-oxoacyl-CoA. Very-long-chain acyl-CoA + Malonyl-CoA <=> Very-long-chain 3-oxoacyl-CoA + CO2 + CoA (R10825, EC 2.3.1.199). Catalysed by fatty acid elongase 3: FOXG_01555.
* Malonyl-CoA <=> Dodecanoyl-[acyl-carrier protein]. Malonyl-CoA + Acetyl-CoA <=> Dodecanoyl-[acyl-carrier protein] (R11671). Catalysed by 3-oxoacyl-[acyl-carrier protein] reductase: FOXG_05068, FOXG_05756, FOXG_07375, FOXG_11607, FOXG_13292, FOXG_16631, FOXG_16916; [acyl-carrier-protein] S-malonyltransferase: FOXG_05459.
* 4-Hydroxybenzoate + all-trans-Nonaprenyl diphosphate <=> 3-Nonaprenyl-4-hydroxybenzoate. all-trans-Nonaprenyl diphosphate + 4-Hydroxybenzoate <=> Diphosphate + 3-Nonaprenyl-4-hydroxybenzoate (R07273, EC 2.5.1.39). Catalysed by 4-hydroxybenzoate polyprenyltransferase: FOXG_12656.
* L-Aspartate <=> Oxaloacetate. L-Aspartate + 2-Oxoglutarate <=> Oxaloacetate + L-Glutamate (R00355, EC 2.6.1.1). Catalysed by aspartate aminotransferase, cytoplasmic: FOXG_02529, FOXG_08326, FOXG_10787, FOXG_13157, FOXG_15613, FOXG_16069, FOXG_18864; aspartate aminotransferase, mitochondrial: FOXG_12671.
* Oxaloacetate <=> Phosphoenolpyruvate. ATP + Oxaloacetate <=> ADP + Phosphoenolpyruvate + CO2 (R00341, EC 4.1.1.49). Catalysed by phosphoenolpyruvate carboxykinase (ATP): FOXG_03418.
* Pyruvate <=> Phosphoenolpyruvate. ATP + Pyruvate + H2O <=> AMP + Phosphoenolpyruvate + Orthophosphate (R00199, EC 2.7.9.2). Catalysed by pyruvate, water dikinase: FOXG_06466, FOXG_06503, FOXG_06759, FOXG_06797, FOXG_06959, FOXG_07095, FOXG_07172, FOXG_07321, FOXG_07357, FOXG_14636, FOXG_16347, FOXG_16381.
* Pyruvate <=> Phosphoenolpyruvate. ATP + Pyruvate <=> ADP + Phosphoenolpyruvate (R00200, EC 2.7.1.40). Catalysed by pyruvate kinase: FOXG_15445.
* Pyruvate <=> Acetyl-CoA. Pyruvate + CoA + NAD+ <=> Acetyl-CoA + CO2 + NADH + H+ (R00209, EC 1.2.1.104). Catalysed by pyruvate dehydrogenase E1 component subunit alpha: FOXG_09447; pyruvate dehydrogenase E1 component subunit beta: FOXG_15628; dihydrolipoyl dehydrogenase: FOXG_08155; pyruvate dehydrogenase E2 component (dihydrolipoyllysine-residue acetyltransferase): FOXG_11462.
* 4-Coumarate <=> 4-Hydroxystyrene. 4-Coumarate <=> 4-Hydroxystyrene + CO2 (R02952, EC 4.1.1.102). Catalysed by flavin prenyltransferase: FOXG_02623, FOXG_04718, FOXG_21159, FOXG_21689, FOXG_21997.
* Caffeate <=> Caffeoyl-CoA. ATP + Caffeate + CoA <=> AMP + Diphosphate + Caffeoyl-CoA (R01943, EC 6.2.1.12). Catalysed by 4-coumarate--CoA ligase: FOXG_05146, FOXG_09575, FOXG_11904, FOXG_15195, FOXG_17600, FOXG_22793.
* Ferulate <=> Feruloyl-CoA. ATP + Ferulate + CoA <=> AMP + Diphosphate + Feruloyl-CoA (R02194, EC 6.2.1.12). Catalysed by 4-coumarate--CoA ligase: FOXG_05146, FOXG_09575, FOXG_11904, FOXG_15195, FOXG_17600, FOXG_22793.
* Sinapyl alcohol <=> Syringyl lignin (R03919, EC 1.11.1.21). Catalysed by catalase-peroxidase: FOXG_12260, FOXG_14234, FOXG_17106, FOXG_17130, FOXG_17180.
* Sinapate <=> Sinapoyl-CoA. ATP + Sinapate + CoA <=> AMP + Diphosphate + Sinapoyl-CoA (R02221, EC 6.2.1.12). Catalysed by 4-coumarate--CoA ligase: FOXG_05146, FOXG_09575, FOXG_11904, FOXG_15195, FOXG_17600, FOXG_22793.
* 5-Hydroxyferulic acid <=> 5-Hydroxyferuloyl-CoA. 5-Hydroxyferulic acid + CoA + ATP <=> 5-Hydroxyferuloyl-CoA + AMP + Diphosphate (R06583, EC 6.2.1.12). Catalysed by 4-coumarate--CoA ligase: FOXG_05146, FOXG_09575, FOXG_11904, FOXG_15195, FOXG_17600, FOXG_22793.
* 3,4-Dihydroxy-L-phenylalanine <=> Dopamine. 3,4-Dihydroxy-L-phenylalanine <=> Dopamine + CO2 (R02080, EC 4.1.1.28). Catalysed by aromatic-L-amino-acid/L-tryptophan decarboxylase: FOXG_06362.
* Dopamine <=> 3,4-Dihydroxyphenylacetaldehyde. Dopamine + H2O + Oxygen <=> 3,4-Dihydroxyphenylacetaldehyde + Ammonia + Hydrogen peroxide (R04300, EC 1.4.3.21, 1.4.3.4). Catalysed by monoamine oxidase: FOXG_01323, FOXG_04546, FOXG_05615, FOXG_08435, FOXG_08947, FOXG_10151; primary-amine oxidase: FOXG_03900, FOXG_07443, FOXG_07464, FOXG_09943, FOXG_10711, FOXG_10821, FOXG_12247, FOXG_13026, FOXG_13316, FOXG_14339, FOXG_15141, FOXG_16935, FOXG_16995.
* L-Tyrosine <=> 3-(4-Hydroxyphenyl)pyruvate. L-Tyrosine + H2O + Oxygen <=> 3-(4-Hydroxyphenyl)pyruvate + Ammonia + Hydrogen peroxide (R00729, EC 1.4.3.2). Catalysed by L-amino-acid oxidase: FOXG_05815, FOXG_15820.
* L-Tyrosine <=> 3,4-Dihydroxy-L-phenylalanine. L-Tyrosine + Oxygen <=> 3,4-Dihydroxy-L-phenylalanine + H2O (R00731, EC 1.14.18.1). Catalysed by tyrosinase: FOXG_04315, FOXG_04561, FOXG_05674, FOXG_06218, FOXG_07401, FOXG_09259, FOXG_13704, FOXG_16885, FOXG_16980, FOXG_18401, FOXG_20392.
* L-Tyrosine <=> 3-(4-Hydroxyphenyl)pyruvate. L-Tyrosine + 2-Oxoglutarate <=> 3-(4-Hydroxyphenyl)pyruvate + L-Glutamate (R00734, EC 2.6.1.1, 2.6.1.5, 2.6.1.57, 2.6.1.9). Catalysed by histidinol-phosphate aminotransferase: FOXG_06353; aromatic amino acid aminotransferase I / 2-aminoadipate transaminase: FOXG_00100, FOXG_05640, FOXG_09911; aspartate aminotransferase, cytoplasmic: FOXG_02529, FOXG_08326, FOXG_10787, FOXG_13157, FOXG_15613, FOXG_16069, FOXG_18864; aspartate aminotransferase, mitochondrial: FOXG_12671.
* L-Tyrosine <=> Tyramine. L-Tyrosine <=> Tyramine + CO2 (R00736, EC 4.1.1.28). Catalysed by aromatic-L-amino-acid/L-tryptophan decarboxylase: FOXG_06362.
* Tyramine <=> Dopamine. Tyramine + Oxygen + NADH + H+ <=> Dopamine + NAD+ + H2O (R02383, EC 1.14.18.1). Catalysed by tyrosinase: FOXG_04315, FOXG_04561, FOXG_05674, FOXG_06218, FOXG_07401, FOXG_09259, FOXG_13704, FOXG_16885, FOXG_16980, FOXG_18401, FOXG_20392.
* Coniferyl alcohol <=> Guaiacyl lignin (R02596, EC 1.11.1.21). Catalysed by catalase-peroxidase: FOXG_12260, FOXG_14234, FOXG_17106, FOXG_17130, FOXG_17180.
* 4-Coumaryl alcohol <=> p-Hydroxyphenyl lignin (R04007, EC 1.11.1.21). Catalysed by catalase-peroxidase: FOXG_12260, FOXG_14234, FOXG_17106, FOXG_17130, FOXG_17180.
* Geranylgeranyl diphosphate <=> all-trans-Hexaprenyl diphosphate. Geranylgeranyl diphosphate + 2 Isopentenyl diphosphate <=> all-trans-Hexaprenyl diphosphate + 2 Diphosphate (R09246, EC 2.5.1.82). Catalysed by hexaprenyl diphosphate synthase: FOXG_12870.
* Dimethylallyl diphosphate <=> tRNA containing 6-isopentenyladenosine. Dimethylallyl diphosphate + tRNA adenine <=> Diphosphate + tRNA containing 6-isopentenyladenosine (R01122, EC 2.5.1.75). Catalysed by tRNA dimethylallyltransferase: FOXG_09080.
* Menaquinone <=> Menaquinol. Menaquinone + H+ + NADH <=> Menaquinol + NAD+ (R02964, EC 1.6.5.2). Catalysed by NAD(P)H dehydrogenase (quinone): FOXG_09890; NAD(P)H dehydrogenase (quinone): FOXG_11312.
* Phylloquinol <=> Phylloquinone. Phylloquinone + NADH + H+ <=> Phylloquinol + NAD+ (R03816, EC 1.6.5.2). Catalysed by NAD(P)H dehydrogenase (quinone): FOXG_09890; NAD(P)H dehydrogenase (quinone): FOXG_11312.
* L-Glutamate <=> 2-Oxoglutarate. 2 L-Glutamate + NAD+ <=> L-Glutamine + 2-Oxoglutarate + NADH + H+ (R00093, EC 1.4.1.14). Catalysed by glutamate synthase (NADH): FOXG_11281.
* 2-Oxoglutarate <=> (R)-2-Hydroxybutane-1,2,4-tricarboxylate. Acetyl-CoA + H2O + 2-Oxoglutarate <=> (R)-2-Hydroxybutane-1,2,4-tricarboxylate + CoA (R00271, EC 2.3.3.14). Catalysed by homocitrate synthase: FOXG_01149, FOXG_01159.
* (R)-2-Hydroxybutane-1,2,4-tricarboxylate <=> (Z)-But-1-ene-1,2,4-tricarboxylate. (R)-2-Hydroxybutane-1,2,4-tricarboxylate <=> (Z)-But-1-ene-1,2,4-tricarboxylate + H2O (R03444, EC 4.2.1.-). Catalysed by homoaconitase: FOXG_05207.
* 2-Oxoglutarate <=> Succinyl-CoA. 2-Oxoglutarate + CoA + NAD+ <=> Succinyl-CoA + CO2 + NADH + H+ (R08549, EC 1.2.1.105). Catalysed by 2-oxoglutarate dehydrogenase E1 component: FOXG_12972, FOXG_13932; dihydrolipoyl dehydrogenase: FOXG_08155; 2-oxoglutarate dehydrogenase E2 component (dihydrolipoamide succinyltransferase): FOXG_12890, FOXG_12971.
* L-Glutamate <=> L-Glutamyl 5-phosphate. ATP + L-Glutamate <=> ADP + L-Glutamyl 5-phosphate (R00239, EC 2.7.2.11). Catalysed by glutamate 5-kinase: FOXG_01854.
* L-Glutamate <=> N-Acetyl-L-glutamate. Acetyl-CoA + L-Glutamate <=> CoA + N-Acetyl-L-glutamate (R00259, EC 2.3.1.1). Catalysed by amino-acid N-acetyltransferase: FOXG_04190; glutamate N-acetyltransferase / amino-acid N-acetyltransferase: FOXG_07804.
* Uroporphyrinogen I <=> Coproporphyrinogen I. Uroporphyrinogen I <=> Coproporphyrinogen I + 4 CO2 (R04972, EC 4.1.1.37). Catalysed by uroporphyrinogen decarboxylase: FOXG_17784.
* Coproporphyrinogen III <=> Coproporphyrin III. Coproporphyrinogen III + 3 Oxygen <=> Coproporphyrin III + 3 Hydrogen peroxide (R04178, EC 1.3.3.15). Catalysed by protoporphyrinogen/coproporphyrinogen III oxidase: FOXG_00104.
* Heme <=> Heme O. Heme + H2O + trans,trans-Farnesyl diphosphate <=> Heme O + Diphosphate (R07411, EC 2.5.1.141). Catalysed by heme o synthase: FOXG_15419.
* Heme O <=> Heme A. Heme O + H2O + 2 Acceptor <=> Heme A + 2 Reduced acceptor (R07412, EC 1.17.99.9). Catalysed by heme a synthase: FOXG_03017.
* 3-Phospho-D-glycerate <=> 3-Phospho-D-glyceroyl phosphate. ATP + 3-Phospho-D-glycerate <=> ADP + 3-Phospho-D-glyceroyl phosphate (R01512, EC 2.7.2.3). Catalysed by phosphoglycerate kinase: FOXG_11669.
* 3-Phospho-D-glycerate <=> 3-Phosphonooxypyruvate. 3-Phospho-D-glycerate + NAD+ <=> 3-Phosphonooxypyruvate + NADH + H+ (R01513, EC 1.1.1.95). Catalysed by D-3-phosphoglycerate dehydrogenase / 2-oxoglutarate reductase: FOXG_01425, FOXG_06175.
* L-Serine <=> Pyruvate. L-Serine <=> Pyruvate + Ammonia (R00220, EC 4.3.1.17, 4.3.1.19). Catalysed by threonine dehydratase: FOXG_01161, FOXG_05287, FOXG_11956; L-serine/L-threonine ammonia-lyase: FOXG_01638.
* L-Serine <=> O-Phospho-L-serine. O-Phospho-L-serine + H2O <=> L-Serine + Orthophosphate (R00582, EC 3.1.3.3). Catalysed by phosphoserine phosphatase: FOXG_03333.
* O-Phospho-L-serine <=> 3-Phosphonooxypyruvate. O-Phospho-L-serine + 2-Oxoglutarate <=> 3-Phosphonooxypyruvate + L-Glutamate (R04173, EC 2.6.1.52). Catalysed by phosphoserine aminotransferase: FOXG_07963.
* L-Serine <=> L-Cysteine. L-Serine + Hydrogen sulfide <=> L-Cysteine + H2O (R00891, EC 4.2.1.22). Catalysed by cystathionine beta-synthase: FOXG_02418.
* L-Serine <=> L-Cystathionine. L-Serine + L-Homocysteine <=> L-Cystathionine + H2O (R01290, EC 4.2.1.22). Catalysed by cystathionine beta-synthase: FOXG_02418.
* L-Cystathionine <=> L-Cysteine. L-Cystathionine + H2O <=> L-Cysteine + Ammonia + 2-Oxobutanoate (R01001, EC 4.4.1.1). Catalysed by cystathionine gamma-lyase: FOXG_00214.
* L-Cystathionine <=> L-Homocysteine. L-Cystathionine + H2O <=> L-Homocysteine + Ammonia + Pyruvate (R01286, EC 4.4.1.13). Catalysed by cysteine-S-conjugate beta-lyase: FOXG_04200.
* 2-Oxo-5-methylthiopentanoic acid <=> Homomethionine. 2-Oxo-5-methylthiopentanoic acid + L-Amino acid <=> Homomethionine + 2-Oxo acid (R08622, EC 2.6.1.-). Catalysed by branched-chain amino acid aminotransferase: FOXG_06208, FOXG_08699, FOXG_11975, FOXG_13660, FOXG_15207.
* L-Homocysteine <=> L-Methionine. 5-Methyltetrahydropteroyltri-L-glutamate + L-Homocysteine <=> Tetrahydropteroyltri-L-glutamate + L-Methionine (R04405, EC 2.1.1.14). Catalysed by 5-methyltetrahydropteroyltriglutamate--homocysteine methyltransferase: FOXG_12759.
* L-Homocysteine <=> L-Methionine. S-Methyl-L-methionine + L-Homocysteine <=> 2 L-Methionine (R11063, EC 2.1.1.10). Catalysed by homocysteine S-methyltransferase: FOXG_06028.
* D-Glycerate <=> 2-Phospho-D-glycerate. D-Glycerate + ATP <=> 2-Phospho-D-glycerate + ADP (R08572, EC 2.7.1.165). Catalysed by glycerate 2-kinase: FOXG_05601.
* 2-Phospho-D-glycerate <=> Phosphoenolpyruvate. 2-Phospho-D-glycerate <=> Phosphoenolpyruvate + H2O (R00658, EC 4.2.1.11). Catalysed by enolase 1/2/3: FOXG_00035.
* 2-Phospho-D-glycerate <=> 3-Phospho-D-glycerate (R01518, EC 5.4.2.11, 5.4.2.12). Catalysed by 2,3-bisphosphoglycerate-dependent phosphoglycerate mutase: FOXG_02606; 2,3-bisphosphoglycerate-independent phosphoglycerate mutase: FOXG_07760.
* Ammonia <=> L-Glutamine. L-Glutamine + H2O <=> L-Glutamate + Ammonia (R00256, EC 6.3.5.5). Catalysed by carbamoyl-phosphate synthase large subunit: FOXG_00172; carbamoyl-phosphate synthase small subunit: FOXG_06251; carbamoyl-phosphate synthase / aspartate carbamoyltransferase: FOXG_06351.
* L-Proline <=> (S)-1-Pyrroline-5-carboxylate. L-Proline + NAD+ <=> (S)-1-Pyrroline-5-carboxylate + NADH + H+ (R01248, EC 1.5.1.2). Catalysed by pyrroline-5-carboxylate reductase: FOXG_02162, FOXG_11752, FOXG_12151.
* L-Proline <=> (S)-1-Pyrroline-5-carboxylate. L-Proline + NADP+ <=> (S)-1-Pyrroline-5-carboxylate + NADPH + H+ (R01251, EC 1.5.1.2). Catalysed by pyrroline-5-carboxylate reductase: FOXG_02162, FOXG_11752, FOXG_12151.
* ATP + Glycerol <=> ADP + sn-Glycerol 3-phosphate (R00847, EC 2.7.1.30). Catalysed by glycerol kinase: FOXG_10000.
* Links sn-Glycerol 3-phosphate and Glycerol. sn-Glycerol 3-phosphate + H2O <=> Glycerol + Orthophosphate (R00841, EC 3.1.3.21). Catalysed by glycerol-1-phosphatase: FOXG_01708, FOXG_09920, FOXG_22629.
* ATP + Glycerone <=> ADP + Glycerone phosphate (R01011, EC 2.7.1.29). Catalysed by triose/dihydroxyacetone kinase / FAD-AMP lyase (cyclizing): FOXG_01790, FOXG_04497, FOXG_11580, FOXG_13047.
* ADP <=> ATP. ATP + H2O <=> ADP + Orthophosphate (R00086, EC 3.6.1.5). Catalysed by Golgi apyrase: FOXG_11355.
* Links 1-Acylglycerol and Glycerol. 1-Acylglycerol + H2O <=> Glycerol + Fatty acid (R01351, EC 3.1.1.23). Catalysed by acylglycerol lipase: FOXG_04249; acylglycerol lipase: FOXG_02031.
* Links D-Glyceraldehyde and D-Glycerate. D-Glyceraldehyde + NAD+ + H2O <=> D-Glycerate + NADH + H+ (R01752, EC 1.2.1.3). Catalysed by aldehyde dehydrogenase (NAD+): FOXG_00928, FOXG_01338, FOXG_03898, FOXG_04303, FOXG_07417, FOXG_07463, FOXG_08998, FOXG_10011, FOXG_10755, FOXG_11443, FOXG_16962, FOXG_16973, FOXG_17238.
* Links Triacylglycerol and 1,2-Diacyl-sn-glycerol. Triacylglycerol + H2O <=> 1,2-Diacyl-sn-glycerol + Fatty acid (R02250, EC 3.1.1.3). Catalysed by triacylglycerol lipase: FOXG_05388; TAG lipase / steryl ester hydrolase / phospholipase A2 / LPA acyltransferase: FOXG_15405; TAG lipase / lysophosphatidylethanolamine acyltransferase: FOXG_00539; lipase ATG15: FOXG_10547.
* 1,2-Diacyl-sn-glycerol <=> Phosphatidate. Phosphatidate + H2O <=> 1,2-Diacyl-sn-glycerol + Orthophosphate (R02239, EC 3.1.3.4). Catalysed by phosphatidate phosphatase LPIN: FOXG_00828; diacylglycerol diphosphate phosphatase / phosphatidate phosphatase: FOXG_04356, FOXG_06443.
* CDP-diacylglycerol <=> Phosphatidylserine. CDP-diacylglycerol + L-Serine <=> CMP + Phosphatidylserine (R01800, EC 2.7.8.8). Catalysed by CDP-diacylglycerol---serine O-phosphatidyltransferase: FOXG_02613, FOXG_08123.
* Phosphatidylserine <=> Phosphatidylethanolamine. Phosphatidylserine <=> Phosphatidylethanolamine + CO2 (R02055, EC 4.1.1.65). Catalysed by phosphatidylserine decarboxylase: FOXG_04268, FOXG_04329, FOXG_04490, FOXG_07101, FOXG_10104, FOXG_14952, FOXG_16740, FOXG_19053.
* Phosphatidylethanolamine <=> Phosphatidate. Phosphatidylethanolamine + H2O <=> Ethanolamine + Phosphatidate (R02051, EC 3.1.4.4). Catalysed by phospholipase D1/2: FOXG_04151, FOXG_05506, FOXG_08534.
* Phosphatidate <=> CDP-diacylglycerol. CTP + Phosphatidate <=> Diphosphate + CDP-diacylglycerol (R01799, EC 2.7.7.41). Catalysed by phosphatidate cytidylyltransferase: FOXG_11391.
* Phosphatidylcholine <=> Phosphatidate. Phosphatidylcholine + H2O <=> Phosphatidate + Choline (R01310, EC 3.1.4.4). Catalysed by phospholipase D1/2: FOXG_04151, FOXG_05506, FOXG_08534.
* Phosphatidate <=> 1-Acyl-sn-glycerol 3-phosphate. Phosphatidate + CoA <=> 1-Acyl-sn-glycerol 3-phosphate + Acyl-CoA (R02241, EC 2.3.1.51). Catalysed by lysophosphatidate acyltransferase: FOXG_02302; lysophospholipid acyltransferase: FOXG_10501; TAG lipase / steryl ester hydrolase / phospholipase A2 / LPA acyltransferase: FOXG_15405; 1-acylglycerol-3-phosphate O-acyltransferase: FOXG_04394.
* Phosphatidylcholine <=> 1,2-Diacyl-sn-glycerol. Phosphatidylcholine + H2O <=> 1,2-Diacyl-sn-glycerol + Choline phosphate (R01312, EC 3.1.4.3). Catalysed by phospholipase C: FOXG_13226.
* Links 1,2-Diacyl-sn-glycerol and Triacylglycerol. Phospholipid + 1,2-Diacyl-sn-glycerol <=> Lysophospholipid + Triacylglycerol (R05333, EC 2.3.1.158). Catalysed by phospholipid:diacylglycerol acyltransferase: FOXG_08128.
* Links Triacylglycerol and 1,2-Diacyl-sn-glycerol. Triacylglycerol + CoA <=> 1,2-Diacyl-sn-glycerol + Acyl-CoA (R02251, EC 2.3.1.20). Catalysed by diacylglycerol O-acyltransferase 1: FOXG_02252.
* 1,2-Diacyl-sn-glycerol <=> Phosphatidate. CTP + 1,2-Diacyl-sn-glycerol <=> CDP + Phosphatidate (R09944, EC 2.7.1.174). Catalysed by diacylglycerol kinase (CTP): FOXG_12833.
* Phosphatidylcholine <=> (9Z,12Z,15Z)-Octadecatrienoic acid. Phosphatidylcholine + H2O <=> 1-Acyl-sn-glycero-3-phosphocholine + (9Z,12Z,15Z)-Octadecatrienoic acid (R07859, EC 3.1.1.4). Catalysed by TAG lipase / steryl ester hydrolase / phospholipase A2 / LPA acyltransferase: FOXG_15405; cytosolic phospholipase A2: FOXG_04155, FOXG_10088.
* Phosphatidylethanolamine <=> 1,2-Diacyl-sn-glycerol. Phosphatidylethanolamine + H2O <=> 1,2-Diacyl-sn-glycerol + Ethanolamine phosphate (R02052, EC 3.1.4.3). Catalysed by phospholipase C: FOXG_13226.
* Phosphatidylethanolamine <=> Phosphatidyl-N-methylethanolamine. S-Adenosyl-L-methionine + Phosphatidylethanolamine <=> S-Adenosyl-L-homocysteine + Phosphatidyl-N-methylethanolamine (R02056, EC 2.1.1.17). Catalysed by phosphatidylethanolamine/phosphatidyl-N-methylethanolamine N-methyltransferase: FOXG_03186; phosphatidylethanolamine N-methyltransferase: FOXG_08629.
* Phosphatidyl-N-methylethanolamine <=> Phosphatidyl-N-dimethylethanolamine. S-Adenosyl-L-methionine + Phosphatidyl-N-methylethanolamine <=> S-Adenosyl-L-homocysteine + Phosphatidyl-N-dimethylethanolamine (R03424, EC 2.1.1.71). Catalysed by phosphatidylethanolamine/phosphatidyl-N-methylethanolamine N-methyltransferase: FOXG_03186.
* Phosphatidyl-N-dimethylethanolamine <=> Phosphatidylcholine. S-Adenosyl-L-methionine + Phosphatidyl-N-dimethylethanolamine <=> S-Adenosyl-L-homocysteine + Phosphatidylcholine (R01320, EC 2.1.1.71). Catalysed by phosphatidylethanolamine/phosphatidyl-N-methylethanolamine N-methyltransferase: FOXG_03186.
* Phosphatidylethanolamine <=> 1,2-Diacyl-sn-glycerol. CDP-ethanolamine + 1,2-Diacyl-sn-glycerol <=> CMP + Phosphatidylethanolamine (R02057, EC 2.7.8.1). Catalysed by ethanolaminephosphotransferase: FOXG_03092, FOXG_06093.
* ADP <=> ATP. ATP + NDP <=> ADP + Nucleoside triphosphate (R00331, EC 2.7.4.6). Catalysed by nucleoside-diphosphate kinase: FOXG_07677.
* L-Ornithine <=> L-Glutamate 5-semialdehyde. L-Ornithine + 2-Oxoglutarate <=> L-Glutamate 5-semialdehyde + L-Glutamate (R00667, EC 2.6.1.13). Catalysed by ornithine--oxo-acid transaminase: FOXG_08892, FOXG_09346.
* L-Glutamate 5-semialdehyde <=> L-Glutamyl 5-phosphate. L-Glutamate 5-semialdehyde + Orthophosphate + NADP+ <=> L-Glutamyl 5-phosphate + NADPH + H+ (R03313, EC 1.2.1.41). Catalysed by glutamate-5-semialdehyde dehydrogenase: FOXG_05285.
* L-Ornithine <=> Putrescine. L-Ornithine <=> Putrescine + CO2 (R00670, EC 4.1.1.17). Catalysed by ornithine decarboxylase: FOXG_07603, FOXG_14710.
* N-Methylputrescine <=> 1-Methylpyrrolinium. N-Methylputrescine + Oxygen + H+ <=> 1-Methylpyrrolinium + Hydrogen peroxide + Ammonia (R04027, EC 1.4.3.21). Catalysed by primary-amine oxidase: FOXG_03900, FOXG_07443, FOXG_07464, FOXG_09943, FOXG_10711, FOXG_10821, FOXG_12247, FOXG_13026, FOXG_13316, FOXG_14339, FOXG_15141, FOXG_16935, FOXG_16995.
* S-Adenosylmethioninamine + Putrescine <=> Spermidine. S-Adenosylmethioninamine + Putrescine <=> 5'-Methylthioadenosine + Spermidine (R01920, EC 2.5.1.16). Catalysed by spermidine synthase: FOXG_18989.
* sn-Glycerol 3-phosphate <=> Glycerone phosphate. sn-Glycerol 3-phosphate + NAD+ <=> Glycerone phosphate + NADH + H+ (R00842, EC 1.1.1.8). Catalysed by glycerol-3-phosphate dehydrogenase (NAD+): FOXG_08681.
* sn-Glycerol 3-phosphate <=> Glycerone phosphate. sn-Glycerol 3-phosphate + FAD <=> Glycerone phosphate + FADH2 (R00848, EC 1.1.5.3). Catalysed by glycerol-3-phosphate dehydrogenase: FOXG_10002, FOXG_13941.
* sn-Glycerol 3-phosphate <=> 1-Acyl-sn-glycerol 3-phosphate. sn-Glycerol 3-phosphate + Acyl-CoA <=> 1-Acyl-sn-glycerol 3-phosphate + CoA (R00851, EC 2.3.1.15). Catalysed by glycerol-3-phosphate O-acyltransferase / dihydroxyacetone phosphate acyltransferase: FOXG_03023.
